Purine metabolism in Chlamydia trachomatis D/SotonD5
Subsystem of Path2Models BMID000000142484, a genome-scale metabolic model of Chlamydia trachomatis D/SotonD5. It holds 48 reactions and 38 genes.
The model assigns no subsystems; reactions are grouped by the KEGG pathway of their KEGG reaction, so a group may be only a fragment of its pathway. Arrows are two-way because the pipeline did not curate directions.

- pyruvate + ATP <=> H(+) + ADP + phosphoenolpyruvate in the intracellular. ATP:pyruvate 2-O-phosphotransferase (EC 2.7.1.40), encoded by SOTOND5_00347 or SOTOND5_00531 or MetaCyc_GJU4_351_MONOMER.
- H(+) + pyruvate + GTP <=> H(+) + GDP(2-) + phosphoenolpyruvate in the intracellular. GTP:pyruvate 2-O-phosphotransferase (EC 2.7.1.40), encoded by SOTOND5_00347 or SOTOND5_00531.
- thioredoxin + GDP(2-) <=> thioredoxin disulfide + H2O + dGDP in the intracellular. 2'-Deoxyguanosine 5'-diphosphate:oxidized-thioredoxin 2'-oxidoreductase (EC 1.17.4.1), encoded by SOTOND5_00883 or SOTOND5_00884 or MetaCyc_GJU4_880_MONOMER or MetaCyc_GJU4_881_MONOMER.
- dGDP + ADP <=> ATP + dGMP(2-) in the intracellular. ATP:dGMP phosphotransferase (EC 2.7.4.12, 2.7.4.8), encoded by SOTOND5_00032.
- H2O + dGMP(2-) <=> 2'-deoxyguanosine + phosphate in the intracellular. 2'-Deoxyguanosine 5'-monophosphate phosphohydrolase (EC 3.1.3.2, 3.1.3.31, 3.1.3.5, 3.1.3.6, 3.6.1.11), encoded by SOTOND5_00225.
- H(+) + dGMP(2-) + ADP <=> ATP + 2'-deoxyguanosine in the intracellular. ATP:deoxyguanosine 5'-phosphotransferase (EC 2.7.1.113, 2.7.1.74), encoded by SOTOND5_00225.
- H2O + dGTP(3-) <=> H(+) + diphosphate(3-) + dGMP(2-) in the intracellular. 2'-Deoxyguanosine 5'-triphosphate diphosphohydrolase (EC 3.5.4.25, 3.6.1.-, 3.6.1.19, 3.6.1.23, 3.6.1.55, 3.6.1.56), encoded by SOTOND5_00641.
- ATP + A 3'-phosphopolynucleotide <=> diphosphate(3-) + A 3'-phosphopolynucleotide in the intracellular. ATP:polynucleotide adenylyltransferase (EC 2.7.7.19, 2.7.7.48, 2.7.7.6), encoded by SOTOND5_00323 or SOTOND5_00324 or SOTOND5_00539.
- A 3'-phosphopolynucleotide + phosphate <=> A 3'-phosphopolynucleotide + ADP in the intracellular. polyribonucleotide:phosphate adenylyltransferase (EC 2.7.7.8), encoded by SOTOND5_00899.
- A 3'-phosphopolynucleotide + phosphate <=> GDP(2-) + A 3'-phosphopolynucleotide in the intracellular. polyribonucleotide:phosphate guanylyltransferase (EC 2.7.7.8), encoded by SOTOND5_00899.
- A 3'-phosphopolynucleotide + GTP <=> diphosphate(3-) + A 3'-phosphopolynucleotide in the intracellular. GTP:RNA guanylyltransferase (DNA-directed) (EC 2.7.7.48, 2.7.7.6), encoded by SOTOND5_00323 or SOTOND5_00324 or SOTOND5_00539.
- diphosphate(3-) + DNA <=> dATP + DNA in the intracellular. Deoxyadenosine 5'-triphosphate:DNA deoxynucleotidyltransferase (DNA-directed) (EC 2.7.7.7), encoded by SOTOND5_00049 or SOTOND5_00078 or SOTOND5_00192 or SOTOND5_00270 or SOTOND5_00349 or SOTOND5_00523 or SOTOND5_00568 or SOTOND5_00578.
- ATP + dADP <=> dATP + ADP in the intracellular. ATP:dADP phosphotransferase (EC 2.7.4.6), encoded by SOTOND5_00531 or SOTOND5_00347 or MetaCyc_GJU4_531_MONOMER.
- pyruvate + dATP <=> H(+) + dADP + phosphoenolpyruvate in the intracellular. dATP:pyruvate 2-O-phosphotransferase (EC 2.7.1.40), encoded by SOTOND5_00347 or SOTOND5_00531.
- thioredoxin + ADP <=> thioredoxin disulfide + H2O + dADP in the intracellular. 2'-Deoxyadenosine 5'-diphosphate:oxidized-thioredoxin 2'-oxidoreductase (EC 1.17.4.1), encoded by SOTOND5_00883 or SOTOND5_00884 or MetaCyc_GJU4_880_MONOMER or MetaCyc_GJU4_881_MONOMER.
- dADP + ADP <=> ATP + dAMP in the intracellular. ATP:dAMP phosphotransferase (EC 2.7.4.11, 2.7.4.3), encoded by SOTOND5_00130.
- H2O + dAMP <=> 2'-deoxyadenosine + phosphate in the intracellular. 2'-Deoxyadenosine 5'-monophosphate phosphohydrolase (EC 3.1.3.5), encoded by SOTOND5_00225.
- H(+) + dAMP + ADP <=> ATP + 2'-deoxyadenosine in the intracellular. ATP:deoxyadenosine 5'-phosphotransferase (EC 2.7.1.74, 2.7.1.76), encoded by SOTOND5_00225.
- pyruvate + dGTP(3-) <=> H(+) + dGDP + phosphoenolpyruvate in the intracellular. dGTP:pyruvate 2-O-phosphotransferase (EC 2.7.1.40), encoded by SOTOND5_00347 or SOTOND5_00531.
- H(+) + ATP + dGDP <=> dGTP(3-) + ADP in the intracellular. ATP:dGDP phosphotransferase (EC 2.7.4.6), encoded by SOTOND5_00531 or SOTOND5_00347 or MetaCyc_GJU4_531_MONOMER.
- diphosphate(3-) + DNA <=> dGTP(3-) + DNA in the intracellular. Deoxyguanosine 5'-triphosphate:DNA deoxynucleotidyltransferase (DNA-directed) (EC 2.7.7.7), encoded by SOTOND5_00049 or SOTOND5_00078 or SOTOND5_00192 or SOTOND5_00270 or SOTOND5_00349 or SOTOND5_00523 or SOTOND5_00568 or SOTOND5_00578.
- H2O + ITP(3-) <=> H(+) + diphosphate(3-) + IMP(2-) in the intracellular. Inosine 5'-triphosphate pyrophosphohydrolase (EC 3.6.1.-, 3.6.1.19, 3.6.1.8), encoded by SOTOND5_00641.
- inosine + phosphate <=> IMP(2-) + H2O in the intracellular. Inosine 5'-monophosphate phosphohydrolase (EC 3.1.3.1, 3.1.3.31, 3.1.3.5), encoded by SOTOND5_00225 or MetaCyc_GJU4_229_MONOMER.
- H(+) + NADH(2-) + 5'-xanthylate(2-) <=> IMP(2-) + H2O + NAD(+) in the intracellular. IMP:NAD+ oxidoreductase (EC 1.1.1.205), no gene assigned.
- H(+) + IMP(2-) + L-aspartate(1-) + GTP <=> 2 H(+) + GDP(2-) + N(6)-(1,2-dicarboxylatoethyl)-AMP(4-) + phosphate in the intracellular. IMP:L-aspartate ligase (GDP-forming) (EC 6.3.4.4), no gene assigned.
- AMP + fumarate(2-) <=> N(6)-(1,2-dicarboxylatoethyl)-AMP(4-) in the intracellular. N6-(1,2-dicarboxyethyl)AMP AMP-lyase (fumarate-forming) (EC 4.3.2.2), no gene assigned.
- H(+) + GMP(3-) + ATP <=> GDP(2-) + ADP in the intracellular. ATP:GMP phosphotransferase (EC 2.7.4.8), encoded by SOTOND5_00032 or MetaCyc_GJU4_31_MONOMER.
- H(+) + GTP + ADP <=> ATP + GDP(2-) in the intracellular. ATP:GDP phosphotransferase (EC 2.7.4.6, 2.7.4.8), encoded by SOTOND5_00531 or SOTOND5_00347 or MetaCyc_GJU4_531_MONOMER.
- H2O + GTP <=> H(+) + diphosphate(3-) + GMP(3-) in the intracellular. GTP diphosphohydrolase (diphosphate-forming) (EC 3.5.4.25, 3.6.1.19, 3.6.1.55, 3.6.1.8, 3.6.1.9), encoded by SOTOND5_00641.
- guanosine + phosphate <=> GMP(3-) + H2O in the intracellular. Guanosine 5'-monophosphate phosphohydrolase (EC 3.1.3.1, 3.1.3.2, 3.1.3.25, 3.1.3.31, 3.1.3.5, 3.1.3.6, 3.6.1.11), encoded by SOTOND5_00225 or MetaCyc_GJU4_229_MONOMER.
- guanine + 5-phosphoribosyl diphosphate <=> diphosphate(3-) + GMP(3-) in the intracellular. GMP:diphosphate 5-phospho-alpha-D-ribosyltransferase (EC 2.4.2.22, 2.4.2.7, 2.4.2.8), no gene assigned.
- H2O + 5'-xanthylate(2-) + ATP + L-glutamine zwitterion <=> 2 H(+) + diphosphate(3-) + GMP(3-) + AMP + L-glutamate in the intracellular. Xanthosine-5'-phosphate:L-glutamine amido-ligase (AMP-forming) (EC 6.3.4.1, 6.3.5.2), no gene assigned.
- 2 H(+) + diphosphate(3-) + GMP(3-) + AMP <=> NH4(+) + 5'-xanthylate(2-) + ATP in the intracellular. Xanthosine-5'-phosphate:ammonia ligase (AMP-forming) (EC 6.3.4.1, 6.3.5.2), no gene assigned.
- H2O + 5'-xanthylate(2-) <=> xanthosine + phosphate in the intracellular. Xanthosine 5'-phosphate phosphohydrolase (EC 3.1.3.5), encoded by SOTOND5_00225 or MetaCyc_GJU4_229_MONOMER.
- H(+) + diphosphate(3-) + 5'-xanthylate(2-) <=> XTP(3-) + H2O in the intracellular. XTP pyrophosphohydrolase (EC 3.6.1.-, 3.6.1.19), encoded by SOTOND5_00641.
- dITP + H2O <=> H(+) + diphosphate(3-) + dIMP in the intracellular. 2'-Deoxyinosine-5'-triphosphate pyrophosphohydrolase (EC 3.6.1.-, 3.6.1.19), encoded by SOTOND5_00641.
- adenine + 5-phosphoribosyl diphosphate <=> diphosphate(3-) + AMP in the intracellular. AMP:diphosphate phospho-D-ribosyltransferase (EC 2.4.2.7, 2.4.2.8), no gene assigned.
- ATP + ADP <=> ATP + ADP in the intracellular. ATP:ADP phosphatransferase (EC 2.4.2.12, 2.7.4.6, 3.6.4.10), encoded by SOTOND5_00531 or SOTOND5_00347.
- AMP + ATP <=> 2 ADP in the intracellular. ATP:AMP phosphotransferase (EC 2.7.4.3), encoded by SOTOND5_00130 or MetaCyc_GJU4_132_MONOMER.
- H(+) + ATP + IDP <=> ITP(3-) + ADP in the intracellular. ATP:IDP phosphotransferase (EC 2.7.4.6), encoded by SOTOND5_00531.
- dIDP + ATP <=> dITP + ADP in the intracellular. ATP:dIDP phosphotransferase (EC 2.7.4.6), encoded by SOTOND5_00531.
- H2O + ATP <=> H(+) + ADP + phosphate in the intracellular. ATP phosphohydrolase (EC 3.6.3.6), encoded by SOTOND5_00313 or SOTOND5_00314 or SOTOND5_00315 or SOTOND5_00316 or SOTOND5_00317 or SOTOND5_00319 or MetaCyc_GJU4_935_MONOMER or MetaCyc_GJU4_641_MONOMER.
- H(+) + 3'-phosphoadenosine-5'-phosphosulfate + ADP <=> adenosine 5'-phosphosulfate + ATP in the intracellular. ATP:adenylylsulfate 3'-phosphotransferase (EC 2.7.1.25), encoded by SOTOND5_00827.
- H(+) + AMP + ADP <=> adenosine + ATP in the intracellular. ATP:adenosine 5'-phosphotransferase (EC 2.7.1.20, 2.7.1.74), encoded by SOTOND5_00225.
- adenosine + phosphate <=> AMP + H2O in the intracellular. Adenosine 5'-monophosphate phosphohydrolase (EC 3.1.3.1, 3.1.3.2, 3.1.3.31, 3.1.3.5, 3.1.3.6, 3.6.1.11, 3.6.1.5, 3.6.1.9), encoded by SOTOND5_00225 or MetaCyc_GJU4_229_MONOMER.
- adenosine + phosphate <=> adenine + alpha-D-ribose 1-phosphate(2-) in the intracellular. Adenosine:phosphate alpha-D-ribosyltransferase (EC 2.4.2.1, 2.4.2.28), no gene assigned.
- adenine + D-ribose 5-phosphate <=> AMP + H2O in the intracellular. AMP phosphoribohydrolase (EC 3.2.2.4), encoded by SOTOND5_00803 or MetaCyc_GJU4_799_MONOMER.
- guanine + alpha-D-ribose 1-phosphate(2-) <=> guanosine + phosphate in the intracellular. guanosine:phosphate alpha-D-ribosyltransferase (EC 2.4.2.1, 2.4.2.15), no gene assigned.